GCA_013009555.1 (dienerlab/2026_strain_course): cis-vaccenate biosynthesis
Organism: an organism or community that the file does not name
71 reactions and 12 genes.

1. Dodecanoyl-[acyl-carrier protein]:malonyl-CoA C-acyltransferase(decarboxylating, oxoacyl- and enoyl-reducing) (rxn05324_c0), EC 2.3.1.85, 2.3.1.86
   H+ + NADH + (2E)-Dodecenoyl-[acp] → NAD + Dodecanoyl-ACP  (cytosol)
   Genes: CP046176_1_1600 or CP046176_1_1691 or CP046176_1_345
   KEGG R04724; MetaNetX MNXR109080

2. dodecanoyl-[acyl-carrier-protein]:malonyl-[acyl-carrier-protein] C-acyltransferase (decarboxylating) (rxn05345_c0), EC 2.3.1.85, 2.3.1.86
   H+ + Dodecanoyl-ACP + Malonyl-acyl-carrierprotein- → CO2 + 3-oxotetradecanoyl-acp + ACP  (cytosol)
   Genes: CP046176_1_1600 or CP046176_1_345 or CP046176_1_3685 or CP046176_1_4310 or CP046176_1_4318 or CP046176_1_4351
   KEGG R04726; MetaNetX MNXR109082

3. (3R)-3-Hydroxytetradecanoyl-[acyl-carrier-protein]:NADP+ oxidoreductase (rxn05342_c0), EC 2.3.1.85, 2.3.1.86
   NADP + HMA ⇌ H+ + NADPH + 3-oxotetradecanoyl-acp  (cytosol)
   Genes: CP046176_1_1600 or CP046176_1_345 or CP046176_1_3640 or CP046176_1_4309
   KEGG R04566; MetaNetX MNXR94944

4. Dodecanoyl-[acyl-carrier-protein] hydrolase (rxn06556_c0), EC 3.1.2.21
   H2O + Dodecanoyl-ACP → H+ + ACP + ddca  (cytosol)
   Genes: CP046176_1_1267 or CP046176_1_1877
   KEGG R04014; MetaNetX MNXR108591

5. (3R)-3-Hydroxybutanoyl-[acyl-carrier-protein] hydro-lyase (rxn05329_c0), EC 4.2.1.59
   (R)-3-Hydroxybutanoyl-[acyl-carrier protein] → H2O + But-2-enoyl-[acyl-carrier protein]  (cytosol)
   Genes: CP046176_1_3335
   KEGG R04428; MetaNetX MNXR94886

6. Butyryl-[acyl-carrier protein]:malonyl-CoA C-acyltransferase(decarboxylating, oxoacyl- and enoyl-reducing) (rxn05322_c0), EC 2.3.1.85, 2.3.1.86
   H+ + NADH + But-2-enoyl-[acyl-carrier protein] → NAD + Butyryl-ACP  (cytosol)
   Genes: CP046176_1_1600 or CP046176_1_1691 or CP046176_1_345
   KEGG R04429; MetaNetX MNXR108883

7. butyryl-[acyl-carrier protein]:malonyl-[acyl-carrier-protein] C-acyltransferase (decarboxylating) (rxn05346_c0), EC 2.3.1.85, 2.3.1.86
   H+ + Butyryl-ACP + Malonyl-acyl-carrierprotein- → CO2 + 3-Oxohexanoyl-[acp] + ACP  (cytosol)
   Genes: CP046176_1_1600 or CP046176_1_345 or CP046176_1_3685 or CP046176_1_4310 or CP046176_1_4318 or CP046176_1_4351
   KEGG R04952; MetaNetX MNXR109245

8. (3R)-3-Hydroxyhexanoyl-[acyl-carrier-protein]:NADP+ oxidoreductase (rxn05337_c0), EC 2.3.1.85, 2.3.1.86
   NADP + D-3-Hydroxyhexanoyl-[acp] ⇌ H+ + NADPH + 3-Oxohexanoyl-[acp]  (cytosol)
   Genes: CP046176_1_1600 or CP046176_1_345 or CP046176_1_3640 or CP046176_1_4309
   KEGG R04953; MetaNetX MNXR94952

9. 3-hydroxyacyl-[acyl-carrier-protein] dehydratase (n-C4:0) (rxn07981_c0), EC 4.2.1.59
   (R)-3-Hydroxyacyl-[acyl-carrier protein] ⇌ H2O + But-2-enoyl-[acyl-carrier protein]  (cytosol)
   Genes: CP046176_1_3335

10. (3R)-3-Hydroxybutanoyl-[acyl-carrier-protein] hydro-lyase (rxn05330_c0), EC 2.3.1.85, 2.3.1.86
   D-3-Hydroxyhexanoyl-[acp] ⇌ H2O + (2E)-Hexenoyl-[acp]  (cytosol)
   Genes: CP046176_1_1600 or CP046176_1_3335 or CP046176_1_345
   KEGG R04954; MetaNetX MNXR94887

11. Hexanoyl-[acyl-carrier protein]:malonyl-CoA C-acyltransferase(decarboxylating, oxoacyl- and enoyl-reducing) (rxn05326_c0), EC 2.3.1.85, 2.3.1.86
   H+ + NADH + (2E)-Hexenoyl-[acp] → NAD + Hexanoyl-ACP  (cytosol)
   Genes: CP046176_1_1600 or CP046176_1_1691 or CP046176_1_345
   KEGG R04955; MetaNetX MNXR109246

12. hexanoyl-[acyl-carrier protein]:malonyl-[acyl-carrier-protein] C-acyltransferase (decarboxylating) (rxn05350_c0), EC 2.3.1.85, 2.3.1.86
   H+ + Hexanoyl-ACP + Malonyl-acyl-carrierprotein- → CO2 + 3-oxooctanoyl-acp + ACP  (cytosol)
   Genes: CP046176_1_1600 or CP046176_1_345 or CP046176_1_3685 or CP046176_1_4310 or CP046176_1_4318 or CP046176_1_4351
   KEGG R04957; MetaNetX MNXR109248

13. (3R)-3-Hydroxyoctanoyl-[acyl-carrier-protein]:NADP+ oxidoreductase (rxn05341_c0), EC 2.3.1.85, 2.3.1.86
   NADP + (R)-3-Hydroxyoctanoyl-[acyl-carrier protein] ⇌ H+ + NADPH + 3-oxooctanoyl-acp  (cytosol)
   Genes: CP046176_1_1600 or CP046176_1_345 or CP046176_1_3640 or CP046176_1_4309
   KEGG R04536; MetaNetX MNXR94953

14. (3R)-3-Hydroxypalmitoyl-[acyl-carrier-protein] hydro-lyase (rxn05332_c0), EC 2.3.1.85, 2.3.1.86
   R-3-hydroxypalmitoyl-acyl-carrierprotein- ⇌ H2O + (2E)-Hexadecenoyl-[acp]  (cytosol)
   Genes: CP046176_1_1600 or CP046176_1_3335 or CP046176_1_345
   KEGG R04544; MetaNetX MNXR94881

15. Hexadecanoyl-[acyl-carrier protein]:malonyl-CoA C-acyltransferase(decarboxylating, oxoacyl- and enoyl-reducing) (rxn05328_c0), EC 2.3.1.85, 2.3.1.86
   H+ + NADH + (2E)-Hexadecenoyl-[acp] → NAD + hexadecanoyl-acp  (cytosol)
   Genes: CP046176_1_1600 or CP046176_1_1691 or CP046176_1_345
   KEGG R04969; MetaNetX MNXR109258

16. trans hexadecenoyl-[acp] reductase (rxn08392_c0), EC 1.3.1.9
   H+ + NADH + (2E)-Hexadecenoyl-[acp] → NAD + Palmitoyl-ACP  (cytosol)
   Genes: CP046176_1_1691

17. (3R)-3-Hydroxybutanoyl-[acyl-carrier-protein] hydro-lyase (rxn05334_c0), EC 2.3.1.85, 2.3.1.86
   (R)-3-Hydroxyoctanoyl-[acyl-carrier protein] → H2O + (2E)-Octenoyl-[acp]  (cytosol)
   Genes: CP046176_1_1600 or CP046176_1_3335 or CP046176_1_345
   KEGG R04537; MetaNetX MNXR94888

18. Octanoyl-[acyl-carrier protein]:malonyl-CoA C-acyltransferase(decarboxylating, oxoacyl- and enoyl-reducing) (rxn05325_c0), EC 2.3.1.85, 2.3.1.86
   H+ + NADH + (2E)-Octenoyl-[acp] → NAD + Octanoyl-ACP  (cytosol)
   Genes: CP046176_1_1600 or CP046176_1_1691 or CP046176_1_345
   KEGG R04958; MetaNetX MNXR109249

19. Octanoyl-[acyl-carrier protein]:malonyl-[acyl-carrier-protein] C-acyltransferase (decarboxylating) (rxn05343_c0), EC 2.3.1.85, 2.3.1.86
   H+ + Octanoyl-ACP + Malonyl-acyl-carrierprotein- → CO2 + 3-oxodecanoyl-acp + ACP  (cytosol)
   Genes: CP046176_1_1600 or CP046176_1_345 or CP046176_1_3685 or CP046176_1_4310 or CP046176_1_4318 or CP046176_1_4351
   KEGG R04960; MetaNetX MNXR109251

20. (3R)-3-Hydroxydecanoyl-[acyl-carrier-protein]:NADP+ oxidoreductase (rxn05338_c0), EC 2.3.1.85, 2.3.1.86
   H+ + NADPH + 3-oxodecanoyl-acp → NADP + (R)-3-Hydroxydecanoyl-[acyl-carrier protein]  (cytosol)
   Genes: CP046176_1_1600 or CP046176_1_345 or CP046176_1_3640 or CP046176_1_4309
   KEGG R04534; MetaNetX MNXR94941

21. (3R)-3-Hydroxybutanoyl-[acyl-carrier-protein] hydro-lyase (rxn05333_c0), EC 2.3.1.85, 2.3.1.86
   (R)-3-Hydroxydecanoyl-[acyl-carrier protein] ⇌ H2O + (2E)-Decenoyl-[acp]  (cytosol)
   Genes: CP046176_1_1600 or CP046176_1_3335 or CP046176_1_345
   KEGG R04535; MetaNetX MNXR94876

22. Decanoyl-[acyl-carrier protein]:malonyl-CoA C-acyltransferase(decarboxylating, oxoacyl- and enoyl-reducing) (rxn05327_c0), EC 2.3.1.85, 2.3.1.86
   H+ + NADH + (2E)-Decenoyl-[acp] → NAD + Decanoyl-ACP  (cytosol)
   Genes: CP046176_1_1600 or CP046176_1_1691 or CP046176_1_345
   KEGG R04961; MetaNetX MNXR109252

23. Decanoyl-[acyl-carrier protein]:malonyl-[acyl-carrier-protein] C-acyltransferase (decarboxylating) (rxn05348_c0), EC 2.3.1.85, 2.3.1.86
   H+ + Decanoyl-ACP + Malonyl-acyl-carrierprotein- → CO2 + 3-oxododecanoyl-acp + ACP  (cytosol)
   Genes: CP046176_1_1600 or CP046176_1_345 or CP046176_1_3685 or CP046176_1_4310 or CP046176_1_4318 or CP046176_1_4351
   KEGG R04963; MetaNetX MNXR109254

24. (3R)-3-Hydroxydodecanoyl-[acyl-carrier-protein]:NADP+ oxidoreductase (rxn05340_c0), EC 2.3.1.85, 2.3.1.86
   NADP + D-3-Hydroxydodecanoyl-[acp] ⇌ H+ + NADPH + 3-oxododecanoyl-acp  (cytosol)
   Genes: CP046176_1_1600 or CP046176_1_345 or CP046176_1_3640 or CP046176_1_4309
   KEGG R04964; MetaNetX MNXR94942

25. fatty-acyl-ACP hydrolase (rxn08433_c0), EC 3.1.2.14
   H2O + Decanoyl-ACP → H+ + ACP + Decanoate  (cytosol)
   KEGG R08158; MetaNetX MNXR111735

26. fatty-acyl-ACP hydrolase (rxn08438_c0), EC 3.1.2.14
   H2O + Octanoyl-ACP → H+ + ACP + octanoate  (cytosol)
   KEGG R08157; MetaNetX MNXR111734

27. (3R)-3-Hydroxypalmitoyl-[acyl-carrier-protein] hydro-lyase (rxn05335_c0), EC 2.3.1.85, 2.3.1.86
   HMA ⇌ H2O + (2E)-Tetradecenoyl-[acp]  (cytosol)
   Genes: CP046176_1_1600 or CP046176_1_3335 or CP046176_1_345
   KEGG R04568; MetaNetX MNXR94879

28. Tetradecanoyl-[acyl-carrier protein]:malonyl-CoA C-acyltransferase(decarboxylating, oxoacyl- and enoyl-reducing) (rxn05323_c0), EC 2.3.1.85, 2.3.1.86
   H+ + NADH + (2E)-Tetradecenoyl-[acp] → NAD + Myristoyl-ACP  (cytosol)
   Genes: CP046176_1_1600 or CP046176_1_1691 or CP046176_1_345
   KEGG R04966; MetaNetX MNXR109255

29. Tetradecanoyl-[acyl-carrier protein]:malonyl-[acyl-carrier-protein] C-acyltransferase (decarboxylating) (rxn05344_c0), EC 2.3.1.85, 2.3.1.86
   H+ + Myristoyl-ACP + Malonyl-acyl-carrierprotein- → CO2 + 3-oxohexadecanoyl-acp + ACP  (cytosol)
   Genes: CP046176_1_1600 or CP046176_1_345 or CP046176_1_3685 or CP046176_1_4310 or CP046176_1_4318 or CP046176_1_4351
   KEGG R04968; MetaNetX MNXR109257

30. (3R)-3-Hydroxypalmitoyl-[acyl-carrier-protein]:NADP+ oxidoreductase (rxn05336_c0), EC 2.3.1.85, 2.3.1.86
   NADP + R-3-hydroxypalmitoyl-acyl-carrierprotein- ⇌ H+ + NADPH + 3-oxohexadecanoyl-acp  (cytosol)
   Genes: CP046176_1_1600 or CP046176_1_345 or CP046176_1_3640 or CP046176_1_4309
   KEGG R04543; MetaNetX MNXR94946

31. fatty-acyl-ACP hydrolase (rxn08434_c0), EC 3.1.2.14
   H2O + Myristoyl-ACP → H+ + ACP + Myristic acid  (cytosol)
   KEGG R08159; MetaNetX MNXR111736

32. (3R)-3-Hydroxybutanoyl-[acyl-carrier protein]:NADP+ oxidoreductase (rxn05339_c0), EC 2.3.1.85, 2.3.1.86
   NADP + (R)-3-Hydroxybutanoyl-[acyl-carrier protein] ⇌ H+ + NADPH + Acetoacetyl-ACP  (cytosol)
   Genes: CP046176_1_1600 or CP046176_1_345 or CP046176_1_3640 or CP046176_1_4309
   KEGG R04533; MetaNetX MNXR94951

33. Acyl-[acyl-carrier-protein]:malonyl-[acyl-carrier-protein] C-acyltransferase (decarboxylating) (rxn05347_c0), EC 2.3.1.85, 2.3.1.86
   H+ + Malonyl-acyl-carrierprotein- + Acetyl-ACP → CO2 + Acetoacetyl-ACP + ACP  (cytosol)
   Genes: CP046176_1_1600 or CP046176_1_345 or CP046176_1_3685 or CP046176_1_4310 or CP046176_1_4318 or CP046176_1_4351
   KEGG R04355; MetaNetX MNXR100912

34. 4-methyl-3-oxo-hexanoyl-ACP:NADP+ oxidoreductase (rxn05360_c0), EC 1.1.1.100
   H+ + NADPH + 4-methyl-3-oxo-hexanoyl-ACP ⇌ NADP + 4-methyl-3-hydroxy-hexanoyl-ACP  (cytosol)
   Genes: CP046176_1_3640 or CP046176_1_4309

35. 6-methyl-3-oxo-octanoyl-ACP:NADP+ oxidoreductase (rxn05364_c0), EC 1.1.1.100
   H+ + NADPH + 6-methyl-3-oxo-octanoyl-ACP ⇌ NADP + 6-methyl-3-hydroxy-octanoyl-ACP  (cytosol)
   Genes: CP046176_1_3640 or CP046176_1_4309

36. 8-methyl-3-oxo-decanoyl-ACP:NADP+ oxidoreductase (rxn05368_c0), EC 1.1.1.100
   H+ + NADPH + 8-methyl-3-oxo-decanoyl-ACP ⇌ NADP + 8-methyl-3-hydroxy-decanoyl-ACP  (cytosol)
   Genes: CP046176_1_3640 or CP046176_1_4309

37. 10-methyl-3-oxo-dodecanoyl-ACP:NADP+ oxidoreductase (rxn05372_c0), EC 1.1.1.100
   H+ + NADPH + 10-methyl-3-oxo-dodecanoyl-ACP ⇌ NADP + 10-methyl-3-hydroxy-dodecanoyl-ACP  (cytosol)
   Genes: CP046176_1_3640 or CP046176_1_4309

38. 12-methyl-3-oxo-tetra-decanoyl-ACP:NADP+ oxidoreductase (rxn05376_c0), EC 1.1.1.100
   H+ + NADPH + 12-methyl-3-oxo-tetra-decanoyl-ACP ⇌ NADP + 12-methyl-3-hydroxy-tetra-decanoyl-ACP  (cytosol)
   Genes: CP046176_1_3640 or CP046176_1_4309

39. 14-methyl-3-oxo-hexa-decanoyl-ACP:NADP+ oxidoreductase (rxn05380_c0), EC 1.1.1.100
   H+ + NADPH + 14-methyl-3-oxo-hexa-decanoyl-ACP ⇌ NADP + 14-methyl-3-hydroxy-hexa-decanoyl-ACP  (cytosol)
   Genes: CP046176_1_3640 or CP046176_1_4309

40. 5-methyl-3-oxo-hexanoyl-ACP:NADP+ oxidoreductase (rxn05385_c0), EC 1.1.1.100
   H+ + NADPH + 5-methyl-3-oxo-hexanoyl-ACP ⇌ NADP + 5-methyl-3-hydroxy-hexanoyl-ACP  (cytosol)
   Genes: CP046176_1_3640 or CP046176_1_4309

41. 7-methyl-3-oxo-octanoyl-ACP:NADP+ oxidoreductase (rxn05389_c0), EC 1.1.1.100
   H+ + NADPH + 7-methyl-3-oxo-octanoyl-ACP ⇌ NADP + 7-methyl-3-hydroxy-octanoyl-ACP  (cytosol)
   Genes: CP046176_1_3640 or CP046176_1_4309

42. 9-methyl-3-oxo-decanoyl-ACP:NADP+ oxidoreductase (rxn05393_c0), EC 1.1.1.100
   H+ + NADPH + 9-methyl-3-oxo-decanoyl-ACP ⇌ NADP + 9-methyl-3-hydroxy-decanoyl-ACP  (cytosol)
   Genes: CP046176_1_3640 or CP046176_1_4309

43. 11-methyl-3-oxo-dodecanoyl-ACP:NADP+ oxidoreductase (rxn05397_c0), EC 1.1.1.100
   H+ + NADPH + 11-methyl-3-oxo-dodecanoyl-ACP ⇌ NADP + 11-methyl-3-hydroxy-dodecanoyl-ACP  (cytosol)
   Genes: CP046176_1_3640 or CP046176_1_4309

44. 13-methyl-3-oxo-tetra-decanoyl-ACP:NADP+ oxidoreductase (rxn05401_c0), EC 1.1.1.100
   H+ + NADPH + 13-methyl-3-oxo-tetra-decanoyl-ACP ⇌ NADP + 13-methyl-3-hydroxy-tetra-decanoyl-ACP  (cytosol)
   Genes: CP046176_1_3640 or CP046176_1_4309

45. 15-methyl-3-oxo-hexa-decanoyl-ACP:NADP+ oxidoreductase (rxn05405_c0), EC 1.1.1.100
   H+ + NADPH + 15-methyl-3-oxo-hexa-decanoyl-ACP ⇌ NADP + 15-methyl-3-hydroxy-hexa-decanoyl-ACP  (cytosol)
   Genes: CP046176_1_3640 or CP046176_1_4309

46. 4-methyl-3-oxo-pentanoyl-ACP:NADP+ oxidoreductase (rxn05410_c0), EC 1.1.1.100
   H+ + NADPH + 4-methyl-3-oxo-pentanoyl-ACP ⇌ NADP + 4-methyl-3-hydroxy-pentanoyl-ACP  (cytosol)
   Genes: CP046176_1_3640 or CP046176_1_4309

47. 6-methyl-3-oxo-heptanoyl-ACP:NADP+ oxidoreductase (rxn05414_c0), EC 1.1.1.100
   H+ + NADPH + 6-methyl-3-oxo-heptanoyl-ACP ⇌ NADP + 6-methyl-3-hydroxy-heptanoyl-ACP  (cytosol)
   Genes: CP046176_1_3640 or CP046176_1_4309

48. 8-methyl-3-oxo-nonanoyl-ACP:NADP+ oxidoreductase (rxn05418_c0), EC 1.1.1.100
   H+ + NADPH + 8-methyl-3-oxo-nonanoyl-ACP ⇌ NADP + 8-methyl-3-hydroxy-nonanoyl-ACP  (cytosol)
   Genes: CP046176_1_3640 or CP046176_1_4309

49. 10-methyl-3-oxo-undecanoyl-ACP:NADP+ oxidoreductase (rxn05422_c0), EC 1.1.1.100
   H+ + NADPH + 10-methyl-3-oxo-undecanoyl-ACP ⇌ NADP + 10-methyl-3-hydroxy-undecanoyl-ACP  (cytosol)
   Genes: CP046176_1_3640 or CP046176_1_4309

50. 12-methyl-3-oxo-tridecanoyl-ACP:NADP+ oxidoreductase (rxn05426_c0), EC 1.1.1.100
   H+ + NADPH + 12-methyl-3-oxo-tridecanoyl-ACP ⇌ NADP + 12-methyl-3-hydroxy-tridecanoyl-ACP  (cytosol)
   Genes: CP046176_1_3640 or CP046176_1_4309

51. 14-methyl-3-oxo-pentadecanoyl-ACP:NADP+ oxidoreductase (rxn05430_c0), EC 1.1.1.100
   H+ + NADPH + 14-methyl-3-oxo-pentadecanoyl-ACP ⇌ NADP + 14-methyl-3-hydroxy-pentadecanoyl-ACP  (cytosol)
   Genes: CP046176_1_3640 or CP046176_1_4309

52. 3-Hydroxyoctodecanoyl-ACP:NADP+ oxidoreductase (rxn05461_c0), EC 1.1.1.100
   H+ + NADPH + 3-Oxooctodecanoyl-ACP ⇌ NADP + 3-Hydroxyoctodecanoyl-ACP  (cytosol)
   Genes: CP046176_1_3640 or CP046176_1_4309

53. acyl-[acyl-carrier-protein]:NAD+ oxidoreductase (rxn05994_c0), EC 1.3.1.9
   H+ + NADH + trans-2,3-Dehydroacyl-[acyl-carrier protein] → NAD + Acyl-[acyl-carrier protein]  (cytosol)
   Genes: CP046176_1_1691
   KEGG R01403; MetaNetX MNXR106970

54. (3R)-3-Hydroxypalmitoyl-[acyl-carrier protein] hydro-lyase (rxn06698_c0), EC 4.2.1.59
   R-3-hydroxypalmitoyl-acyl-carrierprotein- ⇌ H2O + 2-Hexadecenoyl-[acyl-carrier protein]  (cytosol)
   Genes: CP046176_1_3335

55. rxn07579 (rxn07579_c0), EC 1.3.1.9
   H+ + NADH + (2E)-Octadecenoyl-[acp] → NAD + Stearoyl-[acyl-carrier protein]  (cytosol)
   Genes: CP046176_1_1691
   KEGG R07765; MetaNetX MNXR111353

56. RXN-9548 (rxn34724_c0), EC 3.1.2.14
   H2O + Stearoyl-[acyl-carrier protein] → H+ + ACP + ocdca  (cytosol)

57. 3-oxoacyl-[acyl-carrier-protein] reductase (n-C12:1) (rxn07987_c0), EC 1.1.1.100
   H+ + NADPH + 3-oxo-cis-dodec-5-enoyl-[acyl-carrier protein] ⇌ NADP + (R)-3-hydroxy-cis-dodec-5-enoyl-[acyl-carrier protein]  (cytosol)
   Genes: CP046176_1_3640 or CP046176_1_4309

58. 3-hydroxyacyl-[acyl-carrier-protein] dehydratase (n-C12:1) (rxn07976_c0), EC 4.2.1.59
   (R)-3-hydroxy-cis-dodec-5-enoyl-[acyl-carrier protein] → H2O + trans-3-cis-5-dodecenoyl-[acyl-carrier protein]  (cytosol)
   Genes: CP046176_1_3335

59. enoyl-[acyl-carrier-protein] reductase (NADH) (n-C12:1) (rxn08386_c0), EC 1.3.1.9
   H+ + NADH + trans-3-cis-5-dodecenoyl-[acyl-carrier protein] ⇌ NAD + cis-dodec-5-enoyl-[acyl-carrier protein]  (cytosol)
   Genes: CP046176_1_1691

60. 3-oxoacyl-[acyl-carrier-protein] reductase (n-C14:1) (rxn07989_c0), EC 1.1.1.100
   H+ + NADPH + 3-oxo-cis-myristol-7-eoyl-[acyl-carrier protein] ⇌ NADP + (R)-3-hydroxy-cis-myristol-7-eoyl-[acyl-carrier protein]  (cytosol)
   Genes: CP046176_1_3640 or CP046176_1_4309

61. 3-hydroxyacyl-[acyl-carrier-protein] dehydratase (n-C14:1) (rxn07977_c0), EC 4.2.1.59
   (R)-3-hydroxy-cis-myristol-7-eoyl-[acyl-carrier protein] → H2O + trans-3-cis-7-myristoleoyl-[acyl-carrier protein]  (cytosol)
   Genes: CP046176_1_3335

62. enoyl-[acyl-carrier-protein] reductase (NADH) (n-C14:1) (rxn08390_c0), EC 1.3.1.9
   H+ + NADH + trans-3-cis-7-myristoleoyl-[acyl-carrier protein] ⇌ NAD + Tetradecenoyl-ACP  (cytosol)
   Genes: CP046176_1_1691

63. 3-oxoacyl-[acyl-carrier-protein] reductase (n-C16:1) (rxn07991_c0), EC 1.1.1.100
   H+ + NADPH + 3-oxo-cis-palm-9-eoyl-[acyl-carrier protein] ⇌ NADP + (R)-3-hydroxy-cis-palm-9-eoyl-[acyl-carrier protein]  (cytosol)
   Genes: CP046176_1_3640 or CP046176_1_4309

64. 3-hydroxyacyl-[acyl-carrier-protein] dehydratase (n-C16:1) (rxn07978_c0), EC 4.2.1.59
   (R)-3-hydroxy-cis-palm-9-eoyl-[acyl-carrier protein] → H2O + trans-3-cis-9-palmitoleoyl-[acyl-carrier protein]  (cytosol)
   Genes: CP046176_1_3335

65. enoyl-[acyl-carrier-protein] reductase (NADH) (n-C16:1) (rxn08394_c0), EC 1.3.1.9
   H+ + NADH + trans-3-cis-9-palmitoleoyl-[acyl-carrier protein] ⇌ NAD + Hexadecenoyl-ACP  (cytosol)
   Genes: CP046176_1_1691

66. 3-oxoacyl-[acyl-carrier-protein] reductase (n-C18:0) (rxn07992_c0), EC 1.1.1.100
   H+ + NADPH + 3-Oxooctadecanoyl-[acyl-carrier protein] ⇌ NADP + R-3-Hydroxyoctadecanoyl-acyl-carrierprotein-  (cytosol)
   Genes: CP046176_1_3640 or CP046176_1_4309

67. 3-hydroxyacyl-[acyl-carrier-protein] dehydratase (n-C18:0) (rxn07979_c0), EC 4.2.1.59
   R-3-Hydroxyoctadecanoyl-acyl-carrierprotein- → H2O + trans-octadec-2-enoyl-[acyl-carrier protein]  (cytosol)
   Genes: CP046176_1_3335
   KEGG R07764; MetaNetX MNXR94883

68. 3-oxoacyl-[acyl-carrier-protein] reductase (n-C18:1) (rxn07993_c0), EC 1.1.1.100
   H+ + NADPH + 3-oxo-cis-vacc-11-enoyl-[acyl-carrier protein] ⇌ NADP + (R)-3-hydroxy-cis-vacc-11-enoyl-[acyl-carrier protein]  (cytosol)
   Genes: CP046176_1_3640 or CP046176_1_4309

69. 3-hydroxyacyl-[acyl-carrier-protein] dehydratase (n-C18:1) (rxn07980_c0), EC 4.2.1.59
   (R)-3-hydroxy-cis-vacc-11-enoyl-[acyl-carrier protein] → H2O + trans-3-cis-11-vacceoyl-[acyl-carrier protein]  (cytosol)
   Genes: CP046176_1_3335

70. enoyl-[acyl-carrier-protein] reductase (NADH) (n-C18:1) (rxn08398_c0), EC 1.3.1.9
   H+ + NADH + trans-3-cis-11-vacceoyl-[acyl-carrier protein] ⇌ NAD + Octadecenoyl-ACP  (cytosol)
   Genes: CP046176_1_1691

71. fatty-acyl-ACP hydrolase (rxn09456_c0), EC 3.1.2.14
   H2O + Octadecanoyl-ACP → H+ + ACP + ocdca  (cytosol)

Genes: CP046176_1_1600, CP046176_1_1691, CP046176_1_345, CP046176_1_3335, CP046176_1_3640, CP046176_1_4309, CP046176_1_3685, CP046176_1_4310, CP046176_1_4318, CP046176_1_4351, CP046176_1_1267, CP046176_1_1877